Transport in Lactobacillus taiwanensis
Subsystem of Lactobacillus taiwanensis strain 609r (Tjmoutinho/Lactobacillus), a genome-scale metabolic model of Lactobacillus taiwanensis. It holds 93 reactions and 62 genes.
The model file names no subsystems; reactions are grouped by the subsystem or pathway that their identifiers have in BiGG, VMH, KEGG or MetaCyc, so a group may be only a fragment of its pathway.

1. hydrogenase (ubiquinone-8: 2 protons) (rxn10118_c), EC 1.18.99.1
   2 H+ [cytosol] + H2 [cytosol] + Ubiquinone-8 [cytosol] -> 2 H+ [extracellular] + Ubiquinol-8 [cytosol]
   Genes: 508451_._4_._peg_._2162

2. L-methionine R-oxide transport via ABC system (rxn05614_c)
   H2O [cytosol] + ATP [cytosol] + L-methionine R-oxide [extracellular] -> ADP [cytosol] + Phosphate [cytosol] + H+ [cytosol] + L-methionine R-oxide [cytosol]
   Genes: 508451_._4_._peg_._2265 and 508451_._4_._peg_._2267

3. Lead (Pb+2) ABC transporter (rxn10344_c)
   H2O [cytosol] + ATP [cytosol] + Pb [cytosol] -> ADP [cytosol] + Phosphate [cytosol] + H+ [cytosol] + Pb [extracellular]
   Genes: 508451_._4_._peg_._2191

4. glycine transport in/out via proton symport (rxn05582_c), EC 2.A.3.1.-
   Glycine [extracellular] + H+ [extracellular] <-> Glycine [cytosol] + H+ [cytosol]
   Genes: 508451_._4_._peg_._1868 or 508451_._4_._peg_._756

5. oligopeptide-transporting ATPase (rxn05542_c), EC 3.6.3.23, 3.A.1.5.-
   H2O [cytosol] + ATP [cytosol] + L-alanylglycine [extracellular] -> ADP [cytosol] + Phosphate [cytosol] + H+ [cytosol] + L-alanylglycine [cytosol]
   Genes: (508451_._4_._peg_._1232 or 508451_._4_._peg_._578) or (508451_._4_._peg_._1230 or 508451_._4_._peg_._576) or (508451_._4_._peg_._1231 or 508451_._4_._peg_._579) or (508451_._4_._peg_._1137 or 508451_._4_._peg_._1228 or 508451_._4_._peg_._1306 or 508451_._4_._peg_._2385 or 508451_._4_._peg_._572 or 508451_._4_._peg_._573 or 508451_._4_._peg_._575)

6. Dipeptide transport via ABC system (ala-thr) (rxn05545_c), EC 3.A.1.5.-
   H2O [cytosol] + ATP [cytosol] + ala-L-Thr-L [extracellular] -> ADP [cytosol] + Phosphate [cytosol] + H+ [cytosol] + ala-L-Thr-L [cytosol]
   Genes: (508451_._4_._peg_._1232 or 508451_._4_._peg_._578) or (508451_._4_._peg_._1230 or 508451_._4_._peg_._576) or (508451_._4_._peg_._1231 or 508451_._4_._peg_._579) or (508451_._4_._peg_._1137 or 508451_._4_._peg_._1228 or 508451_._4_._peg_._1306 or 508451_._4_._peg_._2385 or 508451_._4_._peg_._572 or 508451_._4_._peg_._573 or 508451_._4_._peg_._575)

7. Dipeptide transport via ABC system (ala-glu) (rxn05541_c), EC 3.A.1.5.-
   H2O [cytosol] + ATP [cytosol] + ala-L-glu-L [extracellular] -> ADP [cytosol] + Phosphate [cytosol] + H+ [cytosol] + ala-L-glu-L [cytosol]
   Genes: (508451_._4_._peg_._1232 or 508451_._4_._peg_._578) or (508451_._4_._peg_._1230 or 508451_._4_._peg_._576) or (508451_._4_._peg_._1231 or 508451_._4_._peg_._579) or (508451_._4_._peg_._1137 or 508451_._4_._peg_._1228 or 508451_._4_._peg_._1306 or 508451_._4_._peg_._2385 or 508451_._4_._peg_._572 or 508451_._4_._peg_._573 or 508451_._4_._peg_._575)

8. salicin transport via PEP:Pyr PTS (rxn05647_c)
   Phosphoenolpyruvate [cytosol] + Salicin [extracellular] <-> Pyruvate [cytosol] + Salicin-6P [cytosol]
   Genes: 508451_._4_._peg_._1653

9. D-glucosamine transport via PEP:Pyr PTS (rxn05569_c)
   Phosphoenolpyruvate [cytosol] + GLUM [extracellular] <-> Pyruvate [cytosol] + D-Glucosamine phosphate [cytosol]
   Genes: 508451_._4_._peg_._1653

10. D-fructose transport via PEP:Pyr PTS (rxn05560_c)
   Phosphoenolpyruvate [cytosol] + D-Fructose [extracellular] <-> Pyruvate [cytosol] + D-fructose-1-phosphate [cytosol]
   Genes: 508451_._4_._peg_._1653 and 508451_._4_._peg_._343 and 508451_._4_._peg_._343 and 508451_._4_._peg_._343

11. mannitol transport via PEP:Pyr PTS (rxn05617_c)
   Phosphoenolpyruvate [cytosol] + D-Mannitol [extracellular] <-> Pyruvate [cytosol] + D-mannitol-1-phosphate [cytosol]
   Genes: 508451_._4_._peg_._1653

12. maltose transport via PEP:Pyr PTS (rxn05607_c)
   Phosphoenolpyruvate [cytosol] + Maltose [extracellular] <-> Pyruvate [cytosol] + maltose-6-phosphate [cytosol]
   Genes: 508451_._4_._peg_._1653

13. sucrose transport via PEP:Pyr PTS (rxn05655_c)
   Phosphoenolpyruvate [cytosol] + Sucrose [extracellular] <-> Pyruvate [cytosol] + 6-Phosphosucrose [cytosol]
   Genes: 508451_._4_._peg_._1653 and 508451_._4_._peg_._295 and 508451_._4_._peg_._295

14. Galactitol transport via PEP:Pyr PTS (rxn05567_c)
   Phosphoenolpyruvate [cytosol] + Dulcose [extracellular] <-> Pyruvate [cytosol] + Galactitol 1-phosphate [cytosol]
   Genes: 508451_._4_._peg_._1653

15. N-Acetyl-D-glucosamine transport via PEP:Pyr PTS (rxn05485_c)
   Phosphoenolpyruvate [cytosol] + N-Acetyl-D-glucosamine [extracellular] <-> Pyruvate [cytosol] + N-Acetyl-D-glucosamine 6-phosphate [cytosol]
   Genes: 508451_._4_._peg_._1653

16. arbutin transport via PEP:Pyr PTS (rxn05501_c)
   Phosphoenolpyruvate [cytosol] + Ursin [extracellular] <-> Pyruvate [cytosol] + Arbutin-6P [cytosol]
   Genes: 508451_._4_._peg_._1653

17. D-sorbitol transport via PEP:Pyr PTS (rxn10184_c)
   Phosphoenolpyruvate [cytosol] + Sorbitol [extracellular] <-> Pyruvate [cytosol] + Sorbitol 6-phosphate [cytosol]
   Genes: 508451_._4_._peg_._1653

18. D-mannose transport via PEP:Pyr PTS (rxn05610_c)
   Phosphoenolpyruvate [cytosol] + D-Mannose [extracellular] <-> Pyruvate [cytosol] + D-mannose-6-phosphate [cytosol]
   Genes: 508451_._4_._peg_._2040 or (508451_._4_._peg_._1653 and 508451_._4_._peg_._2038 and 508451_._4_._peg_._2038 and 508451_._4_._peg_._2039)

19. D-glucose transport via PEP:Pyr PTS (rxn05226_c)
   D-Glucose [extracellular] + Phosphoenolpyruvate [cytosol] <-> Pyruvate [cytosol] + D-glucose-6-phosphate [cytosol]
   Genes: 508451_._4_._peg_._1653

20. trehalose transport via PEP:Pyr PTS (rxn02005_c)
   Phosphoenolpyruvate [cytosol] + TRHL [extracellular] <-> Pyruvate [cytosol] + Trehalose 6-phosphate [cytosol]
   Genes: 508451_._4_._peg_._1181 and 508451_._4_._peg_._1181 and 508451_._4_._peg_._1653

21. cellobiose transport via PEP:Pyr PTS (rxn05518_c)
   Phosphoenolpyruvate [cytosol] + CELB [extracellular] <-> Pyruvate [cytosol] + cellobiose 6-phoshate [cytosol]
   Genes: ((508451_._4_._peg_._1241 or 508451_._4_._peg_._1249 or 508451_._4_._peg_._2229 or 508451_._4_._peg_._373) and 508451_._4_._peg_._1246) or (508451_._4_._peg_._1248 or 508451_._4_._peg_._375)

22. Cadmium-translocating P-type ATPase (rxn05516_c), EC 3.6.3.3, 3.6.3.46, 3.A.3.-.-
   H2O [cytosol] + ATP [cytosol] + Cd2+ [cytosol] -> ADP [cytosol] + Phosphate [cytosol] + H+ [cytosol] + Cd2+ [extracellular]
   Genes: 508451_._4_._peg_._2191

23. ATP phosphohydrolase (glycerol-3-phosphate-importing) (rxn05158_c), EC 3.6.3.20, 7.6.2.j
   H2O [cytosol] + ATP [cytosol] + Glycerol-3-phosphate [extracellular] -> ADP [cytosol] + Phosphate [cytosol] + H+ [cytosol] + Glycerol-3-phosphate [cytosol]
   Genes: 508451_._4_._peg_._2350

24. H2Ot5 (rxn05319_c)
   H2O [cytosol] -> H2O [extracellular]

25. oligopeptide-transporting ATPase (rxn05539_c), EC 3.6.3.23, 3.A.1.5.-
   H2O [cytosol] + ATP [cytosol] + Cys-Gly [extracellular] -> ADP [cytosol] + Phosphate [cytosol] + H+ [cytosol] + Cys-Gly [cytosol]
   Genes: (508451_._4_._peg_._1232 or 508451_._4_._peg_._578) or (508451_._4_._peg_._1230 or 508451_._4_._peg_._576) or (508451_._4_._peg_._1231 or 508451_._4_._peg_._579) or (508451_._4_._peg_._1137 or 508451_._4_._peg_._1228 or 508451_._4_._peg_._1306 or 508451_._4_._peg_._2385 or 508451_._4_._peg_._572 or 508451_._4_._peg_._573 or 508451_._4_._peg_._575)

26. arginine/ornithine antiporter (rxn10131_c)
   L-Arginine [extracellular] + Ornithine [cytosol] <-> L-Arginine [cytosol] + Ornithine [extracellular]
   Genes: 508451_._4_._peg_._1160 or 508451_._4_._peg_._1928

27. oligopeptide-transporting ATPase (rxn05535_c), EC 3.6.3.23, 3.A.1.5.-
   H2O [cytosol] + ATP [cytosol] + Gly-Met [extracellular] -> ADP [cytosol] + Phosphate [cytosol] + H+ [cytosol] + Gly-Met [cytosol]
   Genes: (508451_._4_._peg_._1232 or 508451_._4_._peg_._578) or (508451_._4_._peg_._1230 or 508451_._4_._peg_._576) or (508451_._4_._peg_._1231 or 508451_._4_._peg_._579) or (508451_._4_._peg_._1137 or 508451_._4_._peg_._1228 or 508451_._4_._peg_._1306 or 508451_._4_._peg_._2385 or 508451_._4_._peg_._572 or 508451_._4_._peg_._573 or 508451_._4_._peg_._575)

28. phosphate-transporting ATPase (rxn05145_c), EC 3.6.3.27, 3.A.1.7.-, 7.3.2.1
   H2O [cytosol] + ATP [cytosol] + Phosphate [extracellular] <-> ADP [cytosol] + 2 Phosphate [cytosol] + H+ [cytosol]
   Genes: (508451_._4_._peg_._1930 or 508451_._4_._peg_._1931) and 508451_._4_._peg_._1932 and 508451_._4_._peg_._1933 and 508451_._4_._peg_._1934

29. nonpolar-amino-acid-transporting ATPase (rxn05219_c), EC 3.6.3.22
   H2O [cytosol] + ATP [cytosol] + L-Methionine [extracellular] -> ADP [cytosol] + Phosphate [cytosol] + L-Methionine [cytosol] + H+ [cytosol]
   Genes: 508451_._4_._peg_._2265 and 508451_._4_._peg_._2267

30. cytochrome oxidase bo3 (ubiquinol-8: 2.5 protons) (rxn10113_c)
   0.5 O2 [cytosol] + 2.5 H+ [cytosol] + Ubiquinol-8 [cytosol] -> H2O [cytosol] + 2.5 H+ [extracellular] + Ubiquinone-8 [cytosol]
   Genes: 508451_._4_._peg_._2162 and 508451_._4_._peg_._2163

31. zinc transport via ABC system (rxn05150_c), EC 3.A.1.15.-, 7.2.2.s
   H2O [cytosol] + ATP [cytosol] + Zn2+ [extracellular] -> ADP [cytosol] + Phosphate [cytosol] + Zn2+ [cytosol] + H+ [cytosol]
   Genes: 508451_._4_._peg_._347

32. oligopeptide-transporting ATPase (rxn05533_c), EC 3.6.3.23, 3.A.1.5.-
   H2O [cytosol] + ATP [cytosol] + ala-L-asp-L [extracellular] -> ADP [cytosol] + Phosphate [cytosol] + H+ [cytosol] + ala-L-asp-L [cytosol]
   Genes: (508451_._4_._peg_._1232 or 508451_._4_._peg_._578) or (508451_._4_._peg_._1230 or 508451_._4_._peg_._576) or (508451_._4_._peg_._1231 or 508451_._4_._peg_._579) or (508451_._4_._peg_._1137 or 508451_._4_._peg_._1228 or 508451_._4_._peg_._1306 or 508451_._4_._peg_._2385 or 508451_._4_._peg_._572 or 508451_._4_._peg_._573 or 508451_._4_._peg_._575)

33. Gly-Phe ABC transporters (rxn12850_c), EC 3.A.1.5.-
   H2O [cytosol] + ATP [cytosol] + Gly-Phe [extracellular] -> ADP [cytosol] + Phosphate [cytosol] + H+ [cytosol] + Gly-Phe [cytosol]
   Genes: (508451_._4_._peg_._1232 or 508451_._4_._peg_._578) or (508451_._4_._peg_._1230 or 508451_._4_._peg_._576) or (508451_._4_._peg_._1231 or 508451_._4_._peg_._579) or (508451_._4_._peg_._1137 or 508451_._4_._peg_._1228 or 508451_._4_._peg_._1306 or 508451_._4_._peg_._2385 or 508451_._4_._peg_._572 or 508451_._4_._peg_._573 or 508451_._4_._peg_._575)

34. D-serine transport via proton symport (rxn05649_c), EC 2.A.3.1.-
   H+ [extracellular] + D-Serine [extracellular] <-> H+ [cytosol] + D-Serine [cytosol]
   Genes: 508451_._4_._peg_._1868 or 508451_._4_._peg_._756

35. SERt2 (rxn05307_c), EC 2.A.42.-.-
   L-Serine [extracellular] + H+ [extracellular] <-> L-Serine [cytosol] + H+ [cytosol]
   Genes: 508451_._4_._peg_._1868 or 508451_._4_._peg_._756

36. D-methionine transport via ABC system (rxn05183_c), EC 7.4.2.j
   H2O [cytosol] + ATP [cytosol] + D-Methionine [extracellular] -> ADP [cytosol] + Phosphate [cytosol] + H+ [cytosol] + D-Methionine [cytosol]
   Genes: 508451_._4_._peg_._2265 and 508451_._4_._peg_._2267

37. Butyro-betaine ABC transport (rxn05193_c)
   H2O [cytosol] + ATP [cytosol] + Butyro-betaine [extracellular] -> ADP [cytosol] + Phosphate [cytosol] + H+ [cytosol] + Butyro-betaine [cytosol]
   Genes: 508451_._4_._peg_._2092 and 508451_._4_._peg_._2092 and 508451_._4_._peg_._2093

38. Gly-Cys ABC transporters (rxn12848_c), EC 3.A.1.5.-
   H2O [cytosol] + ATP [cytosol] + Gly-Cys [extracellular] -> ADP [cytosol] + Phosphate [cytosol] + H+ [cytosol] + Gly-Cys [cytosol]
   Genes: (508451_._4_._peg_._1232 or 508451_._4_._peg_._578) or (508451_._4_._peg_._1230 or 508451_._4_._peg_._576) or (508451_._4_._peg_._1231 or 508451_._4_._peg_._579) or (508451_._4_._peg_._1137 or 508451_._4_._peg_._1228 or 508451_._4_._peg_._1306 or 508451_._4_._peg_._2385 or 508451_._4_._peg_._572 or 508451_._4_._peg_._573 or 508451_._4_._peg_._575)

39. Xanthine ion-coupled transport (rxn05202_c), EC 2.A.40.-.-
   H+ [extracellular] + XAN [extracellular] <-> H+ [cytosol] + XAN [cytosol]
   Genes: 508451_._4_._peg_._1290

40. NADH dehydrogenase (ubiquinone-8 & 3.5 protons) (rxn10122_c), EC 1.6.5.3
   NADH [cytosol] + 4.5 H+ [cytosol] + Ubiquinone-8 [cytosol] <-> NAD [cytosol] + 3.5 H+ [extracellular] + Ubiquinol-8 [cytosol]
   Genes: 508451_._4_._peg_._1554 or 508451_._4_._peg_._59 or 508451_._4_._peg_._60 or 508451_._4_._peg_._634 or 508451_._4_._peg_._843

41. oligopeptide-transporting ATPase (rxn05547_c), EC 3.6.3.23, 3.A.1.5.-
   H2O [cytosol] + ATP [cytosol] + Gly-Gln [extracellular] -> ADP [cytosol] + Phosphate [cytosol] + H+ [cytosol] + Gly-Gln [cytosol]
   Genes: (508451_._4_._peg_._1232 or 508451_._4_._peg_._578) or (508451_._4_._peg_._1230 or 508451_._4_._peg_._576) or (508451_._4_._peg_._1231 or 508451_._4_._peg_._579) or (508451_._4_._peg_._1137 or 508451_._4_._peg_._1228 or 508451_._4_._peg_._1306 or 508451_._4_._peg_._2385 or 508451_._4_._peg_._572 or 508451_._4_._peg_._573 or 508451_._4_._peg_._575)

42. riboflavin transport in via proton symport (rxn05645_c)
   H+ [extracellular] + Riboflavin [extracellular] <-> H+ [cytosol] + Riboflavin [cytosol]
   Genes: 508451_._4_._peg_._1986

43. D-alanine transport via proton symport (rxn05494_c), EC 2.A.3.1.-
   H+ [extracellular] + D-Alanine [extracellular] <-> H+ [cytosol] + D-Alanine [cytosol]
   Genes: (508451_._4_._peg_._1868 or 508451_._4_._peg_._756) or (508451_._4_._peg_._1868 or 508451_._4_._peg_._756)

44. Glycine betaine transport via ABC system (rxn05181_c), EC 3.A.1.12.-
   H2O [cytosol] + ATP [cytosol] + BET [extracellular] -> ADP [cytosol] + Phosphate [cytosol] + H+ [cytosol] + BET [cytosol]
   Genes: (508451_._4_._peg_._2092 and 508451_._4_._peg_._2092 and 508451_._4_._peg_._2093) or 508451_._4_._peg_._2093

45. Gly-Try ABC transporters (rxn12851_c), EC 3.A.1.5.-
   H2O [cytosol] + ATP [cytosol] + Gly-Tyr [extracellular] -> ADP [cytosol] + Phosphate [cytosol] + H+ [cytosol] + Gly-Tyr [cytosol]
   Genes: (508451_._4_._peg_._1232 or 508451_._4_._peg_._578) or (508451_._4_._peg_._1230 or 508451_._4_._peg_._576) or (508451_._4_._peg_._1231 or 508451_._4_._peg_._579) or (508451_._4_._peg_._1137 or 508451_._4_._peg_._1228 or 508451_._4_._peg_._1306 or 508451_._4_._peg_._2385 or 508451_._4_._peg_._572 or 508451_._4_._peg_._573 or 508451_._4_._peg_._575)

46. ATP phosphohydrolase (ferric-ion-transporting) (rxn05195_c), EC 3.6.3.30, 7.2.2.e
   H2O [cytosol] + ATP [cytosol] + fe3 [extracellular] -> ADP [cytosol] + Phosphate [cytosol] + H+ [cytosol] + fe3 [cytosol]

47. Proton sodium antiport (rxn05209_c)
   H+ [cytosol] + Na+ [extracellular] <-> H+ [extracellular] + Na+ [cytosol]
   Genes: 508451_._4_._peg_._2140 or 508451_._4_._peg_._2140

48. cobalt transport in/out via permease (no H+) (rxn10474_c)
   Co2+ [cytosol] <-> Co2+ [extracellular]
   Genes: 508451_._4_._peg_._1762

49. arsenobetaine transport in via ABC system (rxn05504_c)
   H2O [cytosol] + ATP [cytosol] + ARSENOBETAINE [extracellular] -> ADP [cytosol] + Phosphate [cytosol] + H+ [cytosol] + ARSENOBETAINE [cytosol]
   Genes: 508451_._4_._peg_._2092 and 508451_._4_._peg_._2092 and 508451_._4_._peg_._2093

50. L-methionine S-oxide transport via ABC system (rxn05613_c)
   H2O [cytosol] + ATP [cytosol] + L-Methionine S-oxide [extracellular] -> ADP [cytosol] + Phosphate [cytosol] + H+ [cytosol] + L-Methionine S-oxide [cytosol]
   Genes: 508451_._4_._peg_._2265 and 508451_._4_._peg_._2267

51. chlorideion transport out via diffusion (rxn10473_c)
   Cl- [cytosol] <-> Cl- [extracellular]
   Genes: 508451_._4_._peg_._653

52. Mercury (Hg+2) ABC transporter (rxn10343_c)
   H2O [cytosol] + ATP [cytosol] + Hg2+ [cytosol] -> ADP [cytosol] + Phosphate [cytosol] + H+ [cytosol] + Hg2+ [extracellular]
   Genes: 508451_._4_._peg_._2191

53. oligopeptide-transporting ATPase (rxn05544_c), EC 3.6.3.23, 3.A.1.5.-
   H2O [cytosol] + ATP [cytosol] + Ala-Leu [extracellular] -> ADP [cytosol] + Phosphate [cytosol] + H+ [cytosol] + Ala-Leu [cytosol]
   Genes: (508451_._4_._peg_._1232 or 508451_._4_._peg_._578) or (508451_._4_._peg_._1230 or 508451_._4_._peg_._576) or (508451_._4_._peg_._1231 or 508451_._4_._peg_._579) or (508451_._4_._peg_._1137 or 508451_._4_._peg_._1228 or 508451_._4_._peg_._1306 or 508451_._4_._peg_._2385 or 508451_._4_._peg_._572 or 508451_._4_._peg_._573 or 508451_._4_._peg_._575)

54. oligopeptide-transporting ATPase (rxn05537_c), EC 3.6.3.23
   H2O [cytosol] + ATP [cytosol] + gly-asp-L [extracellular] -> ADP [cytosol] + Phosphate [cytosol] + H+ [cytosol] + gly-asp-L [cytosol]
   Genes: (508451_._4_._peg_._1232 or 508451_._4_._peg_._578) or (508451_._4_._peg_._1230 or 508451_._4_._peg_._576) or (508451_._4_._peg_._1231 or 508451_._4_._peg_._579) or (508451_._4_._peg_._1137 or 508451_._4_._peg_._1228 or 508451_._4_._peg_._1306 or 508451_._4_._peg_._2385 or 508451_._4_._peg_._572 or 508451_._4_._peg_._573 or 508451_._4_._peg_._575)

55. cytochrome oxidase bd (menaquinol-8: 2 protons) (rxn10806_c)
   0.5 O2 [cytosol] + 2 H+ [cytosol] + Menaquinol 8 [cytosol] -> H2O [cytosol] + 2 H+ [extracellular] + Menaquinone 8 [cytosol]
   Genes: 508451_._4_._peg_._2162 or 508451_._4_._peg_._2163

56. Hypoxanthine ion-coupled transport (rxn05201_c)
   H+ [extracellular] + HYXN [extracellular] <-> H+ [cytosol] + HYXN [cytosol]
   Genes: 508451_._4_._peg_._2175 or 508451_._4_._peg_._2177 or 508451_._4_._peg_._2178

57. Crotono-betaine ABC transport (rxn05192_c)
   H2O [cytosol] + ATP [cytosol] + crotonobetaine [extracellular] -> ADP [cytosol] + Phosphate [cytosol] + H+ [cytosol] + crotonobetaine [cytosol]
   Genes: 508451_._4_._peg_._2092 and 508451_._4_._peg_._2092 and 508451_._4_._peg_._2093

58. Dipeptide transport via ABC system (gly-pro-L) (rxn05538_c), EC 3.A.1.5.-
   H2O [cytosol] + ATP [cytosol] + gly-pro-L [extracellular] -> ADP [cytosol] + Phosphate [cytosol] + H+ [cytosol] + gly-pro-L [cytosol]
   Genes: (508451_._4_._peg_._1232 or 508451_._4_._peg_._578) or (508451_._4_._peg_._1230 or 508451_._4_._peg_._576) or (508451_._4_._peg_._1231 or 508451_._4_._peg_._579) or (508451_._4_._peg_._1137 or 508451_._4_._peg_._1228 or 508451_._4_._peg_._1306 or 508451_._4_._peg_._2385 or 508451_._4_._peg_._572 or 508451_._4_._peg_._573 or 508451_._4_._peg_._575)

59. Gly-Leu ABC transporters (rxn12849_c), EC 3.A.1.5.-
   H2O [cytosol] + ATP [cytosol] + Gly-Leu [extracellular] -> ADP [cytosol] + Phosphate [cytosol] + H+ [cytosol] + Gly-Leu [cytosol]
   Genes: (508451_._4_._peg_._1232 or 508451_._4_._peg_._578) or (508451_._4_._peg_._1230 or 508451_._4_._peg_._576) or (508451_._4_._peg_._1231 or 508451_._4_._peg_._579) or (508451_._4_._peg_._1137 or 508451_._4_._peg_._1228 or 508451_._4_._peg_._1306 or 508451_._4_._peg_._2385 or 508451_._4_._peg_._572 or 508451_._4_._peg_._573 or 508451_._4_._peg_._575)

60. O2 transport via diffusion (rxn05468_c)
   O2 [extracellular] <-> O2 [cytosol]

61. Dipeptide transport via ABC system (gly-glu) (rxn05534_c)
   H2O [cytosol] + ATP [cytosol] + gly-glu-L [extracellular] -> ADP [cytosol] + Phosphate [cytosol] + H+ [cytosol] + gly-glu-L [cytosol]
   Genes: (508451_._4_._peg_._1232 or 508451_._4_._peg_._578) or (508451_._4_._peg_._1230 or 508451_._4_._peg_._576) or (508451_._4_._peg_._1231 or 508451_._4_._peg_._579) or (508451_._4_._peg_._1137 or 508451_._4_._peg_._1228 or 508451_._4_._peg_._1306 or 508451_._4_._peg_._2385 or 508451_._4_._peg_._572 or 508451_._4_._peg_._573 or 508451_._4_._peg_._575)

62. oligopeptide-transporting ATPase (rxn05540_c), EC 3.6.3.23, 3.A.1.5.-
   H2O [cytosol] + ATP [cytosol] + Ala-Gln [extracellular] -> ADP [cytosol] + Phosphate [cytosol] + H+ [cytosol] + Ala-Gln [cytosol]
   Genes: (508451_._4_._peg_._1232 or 508451_._4_._peg_._578) or (508451_._4_._peg_._1230 or 508451_._4_._peg_._576) or (508451_._4_._peg_._1231 or 508451_._4_._peg_._579) or (508451_._4_._peg_._1137 or 508451_._4_._peg_._1228 or 508451_._4_._peg_._1306 or 508451_._4_._peg_._2385 or 508451_._4_._peg_._572 or 508451_._4_._peg_._573 or 508451_._4_._peg_._575)

63. Uracil permease (rxn05197_c), EC 2.A.40.-.-
   H+ [extracellular] + Uracil [extracellular] <-> H+ [cytosol] + Uracil [cytosol]
   Genes: 508451_._4_._peg_._671

64. Dipeptide transport via ABC system (met-ala) (rxn05536_c), EC 3.A.1.5.-
   H2O [cytosol] + ATP [cytosol] + met-L-ala-L [extracellular] -> ADP [cytosol] + Phosphate [cytosol] + H+ [cytosol] + met-L-ala-L [cytosol]
   Genes: (508451_._4_._peg_._1232 or 508451_._4_._peg_._578) or (508451_._4_._peg_._1230 or 508451_._4_._peg_._576) or (508451_._4_._peg_._1231 or 508451_._4_._peg_._579) or (508451_._4_._peg_._1137 or 508451_._4_._peg_._1228 or 508451_._4_._peg_._1306 or 508451_._4_._peg_._2385 or 508451_._4_._peg_._572 or 508451_._4_._peg_._573 or 508451_._4_._peg_._575)

65. Dipeptide transport via ABC system (gly-asn) (rxn05546_c), EC 3.A.1.5.-
   H2O [cytosol] + ATP [cytosol] + gly-asn-L [extracellular] -> ADP [cytosol] + Phosphate [cytosol] + H+ [cytosol] + gly-asn-L [cytosol]
   Genes: (508451_._4_._peg_._1232 or 508451_._4_._peg_._578) or (508451_._4_._peg_._1230 or 508451_._4_._peg_._576) or (508451_._4_._peg_._1231 or 508451_._4_._peg_._579) or (508451_._4_._peg_._1137 or 508451_._4_._peg_._1228 or 508451_._4_._peg_._1306 or 508451_._4_._peg_._2385 or 508451_._4_._peg_._572 or 508451_._4_._peg_._573 or 508451_._4_._peg_._575)

66. Potassium uptake (rxn05206_c), EC 1.A.1.-.-
   K+ [extracellular] <-> K+ [cytosol]
   Genes: 508451_._4_._peg_._1056

67. oligopeptide-transporting ATPase (rxn05543_c), EC 3.6.3.23, 3.A.1.5.-
   H2O [cytosol] + ATP [cytosol] + Ala-His [extracellular] -> ADP [cytosol] + Phosphate [cytosol] + H+ [cytosol] + Ala-His [cytosol]
   Genes: (508451_._4_._peg_._1232 or 508451_._4_._peg_._578) or (508451_._4_._peg_._1230 or 508451_._4_._peg_._576) or (508451_._4_._peg_._1231 or 508451_._4_._peg_._579) or (508451_._4_._peg_._1137 or 508451_._4_._peg_._1228 or 508451_._4_._peg_._1306 or 508451_._4_._peg_._2385 or 508451_._4_._peg_._572 or 508451_._4_._peg_._573 or 508451_._4_._peg_._575)

68. thiamine transport via ABC system (rxn05177_c), EC 7.6.2.p
   H2O [cytosol] + ATP [cytosol] + Thiamin [extracellular] -> ADP [cytosol] + Phosphate [cytosol] + H+ [cytosol] + Thiamin [cytosol]
   Genes: 508451_._4_._peg_._1832 and 508451_._4_._peg_._1833

69. CO2 transporter via diffusion (rxn05467_c)
   CO2 [extracellular] <-> CO2 [cytosol]

70. sulfate transport in via proton symport (rxn05651_c), EC 2.A.53.-.-
   Sulfate [extracellular] + H+ [extracellular] -> Sulfate [cytosol] + H+ [cytosol]

71. Octadecanoate transport via proton symport (rxn10161_c)
   H+ [extracellular] + ocdca [extracellular] -> H+ [cytosol] + ocdca [cytosol]

72. NADH dehydrogenase (demethylmenaquinone-8 & 2.8 protons) (rxn10124_c), EC 1.6.5.3
   NAD [cytosol] + 2.8 H+ [extracellular] + 2-Demethylmenaquinol 8 [cytosol] -> NADH [cytosol] + 3.8 H+ [cytosol] + 2-Demethylmenaquinone 8 [cytosol]

73. Menaquinone transport (rxn12664_c)
   Menaquinone 7 [extracellular] -> Menaquinone 7 [cytosol]

74. M-diaminopimelic acid ABC transport (rxn10145_c), EC 7.4.2.-
   H2O [cytosol] + ATP [cytosol] + meso-2,6-Diaminopimelate [extracellular] -> ADP [cytosol] + Phosphate [cytosol] + H+ [cytosol] + meso-2,6-Diaminopimelate [cytosol]

75. NADP transporter (rxn13360_c)
   NADP [extracellular] -> NADP [cytosol]

76. Transport of putrescine, extracellular (rxn05687_c)
   H+ [extracellular] + Putrescine [extracellular] -> H+ [cytosol] + Putrescine [cytosol]

77. L-valine transport in via proton symport (rxn05669_c)
   H+ [extracellular] + L-Valine [extracellular] -> H+ [cytosol] + L-Valine [cytosol]

78. manganese transport in via proton symport (rxn05618_c), EC 2.A.55.-.-
   Mn2+ [extracellular] + H+ [extracellular] -> Mn2+ [cytosol] + H+ [cytosol]

79. ARGt2 (rxn05303_c)
   L-Arginine [extracellular] + H+ [extracellular] -> L-Arginine [cytosol] + H+ [cytosol]

80. spermidine transport via ABC system (rxn05175_c), EC 3.6.3.31
   H2O [cytosol] + ATP [cytosol] + Spermidine [extracellular] -> ADP [cytosol] + Phosphate [cytosol] + H+ [cytosol] + Spermidine [cytosol]

81. CoA transporter (rxn10832_c)
   CoA [extracellular] -> CoA [cytosol]

82. folate transport via proton simport (rxn05255_c)
   H+ [extracellular] + Folate [extracellular] -> H+ [cytosol] + Folate [cytosol]

83. Guanosine ion-coupled transport (rxn05204_c)
   H+ [extracellular] + Guanosine [extracellular] -> H+ [cytosol] + Guanosine [cytosol]

84. Branched chain amino acid:H+ symporter (Isoleucine) (rxn05244_c)
   H+ [extracellular] + L-Isoleucine [extracellular] -> H+ [cytosol] + L-Isoleucine [cytosol]

85. Heme transport via ABC system (rxn05148_c)
   H2O [cytosol] + ATP [cytosol] + Heme [extracellular] -> ADP [cytosol] + Phosphate [cytosol] + Heme [cytosol] + H+ [cytosol]

86. ADNt2r (rxn05318_c)
   H+ [extracellular] + Adenosine [extracellular] -> H+ [cytosol] + Adenosine [cytosol]

87. L-tryptophan transport in via proton symport (rxn05663_c), EC 2.A.3.1.-
   L-Tryptophan [extracellular] + H+ [extracellular] -> L-Tryptophan [cytosol] + H+ [cytosol]

88. calcium transport in/out via proton antiporter (rxn05514_c), EC 2.A.19.-.-
   Ca2+ [extracellular] + H+ [cytosol] -> Ca2+ [cytosol] + H+ [extracellular]

89. L-lysine reversible transport via proton symport (rxn09674_c)
   L-Lysine [extracellular] + H+ [extracellular] -> L-Lysine [cytosol] + H+ [cytosol]

90. Copper transport via ABC system (rxn10481_c)
   H2O [cytosol] + ATP [cytosol] + Cu2+ [extracellular] -> ADP [cytosol] + Phosphate [cytosol] + Cu2+ [cytosol] + H+ [cytosol]
   Genes: 508451_._4_._peg_._2191

91. Copper-transporting ATPase (rxn05528_c), EC 3.6.3.-, 3.6.3.4, 3.A.3.-.-
   H2O [cytosol] + ATP [cytosol] + Cu2+ [cytosol] -> ADP [cytosol] + Phosphate [cytosol] + Cu2+ [extracellular] + H+ [cytosol]
   Genes: 508451_._4_._peg_._2191

92. Mg2+-importing ATPase (rxn10571_c), EC 3.6.3.2, 7.2.2.m
   H2O [cytosol] + ATP [cytosol] + Mg [extracellular] -> ADP [cytosol] + Phosphate [cytosol] + H+ [cytosol] + Mg [cytosol]

93. magnesium transport in/out via permease (no H+) (rxn05616_c), EC 1.A.35.-.-
   Mg [cytosol] <-> Mg [extracellular]
   Genes: 508451_._4_._peg_._1762